Pantoea.dispersa_18_model (LanCong07/maize): Transport
Organism: Pantoea dispersa
33 reactions.
The model file names no subsystems; reactions are grouped by the subsystem or pathway that their identifiers have in BiGG, VMH, KEGG or MetaCyc, so a group may be only a fragment of its pathway.

reaction | equation | compartment | EC | gene rule | PMID
Acetate reversible transport via proton symport | Acetate [cytosol] + H+ [extracellular space] → Acetate [extracellular space] + H+ [cytosol] | several | - | - | -
L-alanine transport via ABC system | L-Alanine [extracellular space] + ATP [cytosol] + H2O [cytosol] → ADP [cytosol] + L-Alanine [cytosol] + H+ [cytosol] + Phosphate [cytosol] | several | - | - | -
AMP transport inout via proton symport | AMP [extracellular space] + H+ [extracellular space] → AMP [cytosol] + H+ [cytosol] | several | - | - | -
L asparagine reversible transport via proton symport | L-Asparagine [extracellular space] + H+ [extracellular space] → L-Asparagine [cytosol] + H+ [cytosol] | several | - | - | -
L-aspartate transport via ABC system | L-Aspartate [extracellular space] + ATP [cytosol] + H2O [cytosol] → ADP [cytosol] + L-Aspartate [cytosol] + H+ [cytosol] + Phosphate [cytosol] | several | 3.6.3.21 | - | -
CMP transport inout via proton symport | CMP [extracellular space] + H+ [extracellular space] → CMP [cytosol] + H+ [cytosol] | several | - | - | -
L cystine transport via ABC system | ATP [cytosol] + L-Cystathionine [extracellular space] + H2O [cytosol] → ADP [cytosol] + L-Cystathionine [cytosol] + H+ [cytosol] + Phosphate [cytosol] | several | - | - | -
L-cysteine transport via ABC system | ATP [cytosol] + L-Cysteine [extracellular space] + H2O [cytosol] → ADP [cytosol] + L-Cysteine [cytosol] + H+ [cytosol] + Phosphate [cytosol] | several | 3.6.3.21 | - | -
Copper transport via ABC system | ATP [cytosol] + Copper [extracellular space] + H2O [cytosol] → ADP [cytosol] + Copper [cytosol] + H+ [cytosol] + Phosphate [cytosol] | several | 3.6.3.4 | - | -
DTMP transport inout via proton symport | DTMP [extracellular space] + H+ [extracellular space] → DTMP [cytosol] + H+ [cytosol] | several | - | - | -
Fructose 6 phosphate transport via phosphate antiport | D-Fructose 6-phosphate [extracellular space] + 2 Phosphate [cytosol] → D-Fructose 6-phosphate [cytosol] + 2 Phosphate [extracellular space] | several | - | - | -
Folate transport via proton simport | Folate [extracellular space] + H+ [extracellular space] → Folate [cytosol] + H+ [cytosol] | several | - | - | -
Galactose transport via PTS | D-Galactose [extracellular space] + Phosphoenolpyruvate [cytosol] ⇌ D-Galactose 6-phosphate [cytosol] + Pyruvate [cytosol] | several | - | - | -
GMP transport inout via proton symport | GMP [extracellular space] + H+ [extracellular space] → GMP [cytosol] + H+ [cytosol] | several | - | - | -
H2s transport (diffusion) | Hydrogen sulfide [cytosol] ⇌ Hydrogen sulfide [extracellular space] | several | - | none (spontaneous) | -
L histidine reversible transport via proton symport | H+ [extracellular space] + L-Histidine [extracellular space] → H+ [cytosol] + L-Histidine [cytosol] | several | - | - | -
L isoleucine reversible transport via proton symport | H+ [extracellular space] + L-Isoleucine [extracellular space] → H+ [cytosol] + L-Isoleucine [cytosol] | several | - | - | -
Potassium ABC transporter | ATP [cytosol] + H2O [cytosol] + Potassium [extracellular space] → ADP [cytosol] + H+ [cytosol] + Potassium [cytosol] + Phosphate [cytosol] | several | 3.6.3.10, 3.6.3.12 | - | -
L leucine reversible transport via proton symport | H+ [extracellular space] + L-Leucine [extracellular space] → H+ [cytosol] + L-Leucine [cytosol] | several | - | - | -
Magnesium transport via ABC system | ATP [cytosol] + H2O [cytosol] + Magnesium [extracellular space] → ADP [cytosol] + H+ [cytosol] + Magnesium [cytosol] + Phosphate [cytosol] | several | 3.6.3.2 | - | -
Manganese transport in via proton symport | H+ [extracellular space] + Manganese [extracellular space] → H+ [cytosol] + Manganese [cytosol] | several | - | - | -
Riboflavin transport in via proton symport | H+ [extracellular space] + Riboflavin C17H20N4O6 [extracellular space] → H+ [cytosol] + Riboflavin C17H20N4O6 [cytosol] | several | - | - | -
L threonine reversible transport via proton symport | H+ [extracellular space] + L-Threonine [extracellular space] → H+ [cytosol] + L-Threonine [cytosol] | several | - | - | -
L tryptophan reversible transport via proton symport | H+ [extracellular space] + L-Tryptophan [extracellular space] → H+ [cytosol] + L-Tryptophan [cytosol] | several | - | - | -
UMP transport in via proton symport | H+ [extracellular space] + UMP [extracellular space] → H+ [cytosol] + UMP [cytosol] | several | - | - | -
Urea transport via facilitate diffusion | H+ [extracellular space] + Urea [extracellular space] → H+ [cytosol] + Urea [cytosol] | several | - | - | -
L valine reversible transport via proton symport | H+ [extracellular space] + L-Valine [extracellular space] → H+ [cytosol] + L-Valine [cytosol] | several | - | - | -
Boundary reactions, extracellular space, both ways: Coenzyme A; Chloride; 1-deoxy-D-xylulose; Iron (Fe3+).
Boundary reactions, cytosol, both ways: Co2+.
Boundary reactions, extracellular space, leaves the system: Octacosanoyl-CoA.